Oxidative phosphorylation - Chlamydia muridarum Nigg 2 MCR
KEGG pathway cmn00190
Organism: Chlamydia muridarum Nigg 2 MCR (Prokaryotes > Bacteria > Chlamydiota > Chlamydia)
The steps and any description are KEGG's general ones. This genome's genes are matched to them by orthology.
Class: Metabolism > Energy metabolism

[Reactions]
* Succinate + Quinone => Fumarate + Hydroquinone. Quinone + Succinate <=> Hydroquinone + Fumarate (R02164, EC 1.3.5.1). Catalysed by succinate dehydrogenase flavoprotein subunit: BB17_04725; succinate dehydrogenase iron-sulfur subunit: sdhB (BB17_04720); succinate dehydrogenase cytochrome b subunit: BB17_04730.

[Other genes on the map]
* BB17_01510: cytochrome D ubiquinol oxidase subunit I [K00425; EC 7.1.1.7]
* BB17_01515: cytochrome C oxidase assembly protein [K00426; EC 7.1.1.7]
* BB17_03110: ATP synthase subunit A [K02117; EC 7.1.2.2, 7.2.2.1]
* BB17_03105: ATP synthase subunit beta [K02118]
* BB17_03100: ATP synthase subunit D [K02120]
* BB17_03120: ATP synthase subunit E [K02121]
* BB17_03095: ATP synthase subunit I [K02123]
* BB17_03090: ATP synthase subunit K [K02124]
* BB17_00835: inorganic pyrophosphatase [K01507; EC 3.6.1.1]
